# Cardiolipin Biosynthesis CL(22:5(4Z,7Z,10Z,13Z,16Z)/22:5(4Z,7Z,10Z,13Z,16Z)/20:5(5Z,8Z,11Z,14Z,17Z)/18:2(9Z,12Z)) (SMP0254215)

Organism: Homo sapiens
Category: Metabolite Pathway / Metabolic

## Description
Cardiolipin (CL) is an important component of the inner mitochondrial membrane where it constitutes about 20% of the total lipid composition. It is essential for the optimal function of numerous enzymes that are involved in mitochondrial energy metabolism (Wikipedia). Cardiolipin biosynthesis occurs mainly in the mitochondria, but there also exists an alternative synthesis route for CDP-diacylglycerol that takes place in the endoplasmic reticulum. This second route may supplement this pathway. All membrane-localized enzymes are coloured dark green in the image. First, dihydroxyacetone phosphate (or glycerone phosphate) from glycolysis is used by the cytosolic enzyme glycerol-3-phosphate dehydrogenase [NAD(+)] to synthesize sn-glycerol 3-phosphate. Second, the mitochondrial outer membrane enzyme glycerol-3-phosphate acyltransferase esterifies an acyl-group to the sn-1 position of sn-glycerol 3-phosphate to form 1-acyl-sn-glycerol 3-phosphate (lysophosphatidic acid or LPA). Third, the enzyme 1-acyl-sn-glycerol-3-phosphate acyltransferase converts LPA into phosphatidic acid (PA or 1,2-diacyl-sn-glycerol 3-phosphate) by esterifying an acyl-group to the sn-2 position of the glycerol backbone. PA is then transferred to the inner mitochondrial membrane to continue cardiolipin synthesis. Fourth, magnesium-dependent phosphatidate cytidylyltransferase catalyzes the conversion of PA into CDP-diacylglycerol. Fifth, CDP-diacylglycerol--glycerol-3-phosphate 3-phosphatidyltransferase synthesizes phosphatidylglycerophosphate (PGP). Sixth, phosphatidylglycerophosphatase and protein-tyrosine phosphatase dephosphorylates PGP to form phosphatidylglycerol (PG). Last, cardiolipin synthase catalyzes the synthesis of cardiolipin by transferring a phosphatidyl group from a second CDP-diacylglycerol to PG. It requires a divalent metal cation cofactor.

## Proteins
Glycerol-3-phosphate dehydrogenase [NAD(+)], cytoplasmic (GPD1, P21695); 1-Acyl-sn-glycerol-3-phosphate acyltransferase epsilon (AGPAT5, Q9NUQ2); Phosphatidate cytidylyltransferase 2 (CDS2, O95674); CDP-diacylglycerol--glycerol-3-phosphate 3-phosphatidyltransferase, mitochondrial (PGS1, Q32NB8); Phosphatidylglycerophosphatase and protein-tyrosine phosphatase 1 (PTPMT1, Q8WUK0); Cardiolipin synthase (CRLS1, Q9UJA2); Glycerol-3-phosphate acyltransferase

## Genes in the diagram
GPAM

## Metabolites
CDP-DG(22:5(4Z,7Z,10Z,13Z,16Z)/22:5(4Z,7Z,10Z,13Z,16Z)); Coenzyme A; Cytidine monophosphate; Cytidine triphosphate; Dihydroxyacetone phosphate; Glycerol 3-phosphate; Hydrogen Ion; LysoPA(22:5(4Z,7Z,10Z,13Z,16Z)/0:0); NAD; NADH; Osbondoyl-CoA; PA(22:5(4Z,7Z,10Z,13Z,16Z)/22:5(4Z,7Z,10Z,13Z,16Z)); PG(16:0/16:0); PGP(22:5(4Z,7Z,10Z,13Z,16Z)/22:5(4Z,7Z,10Z,13Z,16Z)); Phosphate; Pyrophosphate; Water

## Reactions among these elements
1. Dihydroxyacetone phosphate + NADH => Glycerol 3-phosphate + NAD; enzyme: Glycerol-3-phosphate dehydrogenase [NAD(+)], cytoplasmic (GPD1)
2. Osbondoyl-CoA + Glycerol 3-phosphate => Coenzyme A + LysoPA(22:5(4Z,7Z,10Z,13Z,16Z)/0:0); enzyme: Glycerol-3-phosphate acyltransferase (GPAM)
3. LysoPA(22:5(4Z,7Z,10Z,13Z,16Z)/0:0) + Osbondoyl-CoA => PA(22:5(4Z,7Z,10Z,13Z,16Z)/22:5(4Z,7Z,10Z,13Z,16Z)) + Coenzyme A; enzyme: 1-Acyl-sn-glycerol-3-phosphate acyltransferase epsilon (AGPAT5)
4. Cytidine triphosphate + PA(22:5(4Z,7Z,10Z,13Z,16Z)/22:5(4Z,7Z,10Z,13Z,16Z)) => Pyrophosphate + CDP-DG(22:5(4Z,7Z,10Z,13Z,16Z)/22:5(4Z,7Z,10Z,13Z,16Z)); enzyme: Phosphatidate cytidylyltransferase 2 (CDS2)
5. CDP-DG(22:5(4Z,7Z,10Z,13Z,16Z)/22:5(4Z,7Z,10Z,13Z,16Z)) + Glycerol 3-phosphate => PGP(22:5(4Z,7Z,10Z,13Z,16Z)/22:5(4Z,7Z,10Z,13Z,16Z)) + Cytidine monophosphate; enzyme: CDP-diacylglycerol--glycerol-3-phosphate 3-phosphatidyltransferase, mitochondrial (PGS1)

## References
PMID 16678169, PMID 21173190, PMID 22409430, PMID 18238778, PMID 24549054, PMID 7772607, PMID 14702039, PMID 17974005